One subsystem of ModelinRefCondition_oaa_c (bgoli/cbmpy-dev), a genome-scale metabolic model of an organism or community that the file does not name: 19 reactions.
The model file names no subsystems; reactions are grouped by the subsystem or pathway that their identifiers have in BiGG, VMH, KEGG or MetaCyc, so a group may be only a fragment of its pathway.

- H+ + Nicotinamide adenine dinucleotide phosphate - reduced + Precorrin 6A -> Nicotinamide adenine dinucleotide phosphate + Precorrin 6B in the cytosol. precorrin-6A reductase (EC 1.3.1.54), no gene assigned.
- 2 S-Adenosyl-L-methionine + Precorrin 6B -> 2 H+ + CO2 + 2 S-Adenosyl-L-homocysteine + Precorrin 8 in the cytosol. precorrin-6Y C5,15-methyltransferase (decarboxylating) (EC 2.1.1.132), no gene assigned.
- 2 ATP + H2O + 2 L-Glutamine + Reduced ferredoxin + Hydrogenobyrinate -> 2 ADP + H+ + Diphosphate + 2 L-Glutamate + Oxidized ferredoxin + Hydrogenobyrinate a,c diamide in the cytosol. Hydrogenobyrinate  <=> Hydrogenobyrinate a,c diamide, no gene assigned.
- H+ + Chlorophyllide a + Phytyl diphosphate -> Diphosphate + Chlorophyll a in the cytosol. chlorophyll a synthase (EC 2.5.1.62), no gene assigned.
- S-Adenosyl-L-methionine + dihydrosirohydrochlorin -> H+ + S-Adenosyl-L-homocysteine + Precorrin 3 A in the cytosol. precorrin-2 C20-methyltransferase (EC 2.1.1.130), no gene assigned.
- H+ + 0.5 O2 + Precorrin 3 A -> Precorrin 3B in the cytosol. Precorrin 3A + Oxygen <=> Precorrin 3B, no gene assigned.
- S-Adenosyl-L-methionine + Precorrin 3B -> 3 H+ + S-Adenosyl-L-homocysteine + Precorrin 4 in the cytosol. precorrin-3B C17-methyltransferase (EC 2.1.1.131), no gene assigned.
- S-Adenosyl-L-methionine + Precorrin 4 -> H+ + S-Adenosyl-L-homocysteine + Precorrin 5 in the cytosol. precorrin-4 C11-methyltransferase (EC 2.1.1.133), no gene assigned.
- ATP + H+ + Cob(I)yrinate a,c diamide -> Adenosyl cobyrinate diamide + Inorganic triphosphate in the cytosol. cob(I)yrinic acid a,c-diamide adenosyltransferase (EC 2.5.1.17), no gene assigned.
- 4 H+ + Uroporphyrinogen I -> 4 CO2 + Coproporphyrinogen I in the cytosol. uroporphyrinogen decarboxylase (uroporphyrinogen I) (EC 4.1.1.37), no gene assigned.
- ATP + H2O + Protoporphyrin + magnesium <-> ADP + 3 H+ + Phosphate + Magnesium protoporphyrin in the cytosol. Mg-protoporphyrin IX magnesium-lyase (EC 6.6.1.1), no gene assigned.
- S-Adenosyl-L-methionine + Magnesium protoporphyrin -> S-Adenosyl-L-homocysteine + Magnesium protoporphyrin monomethyl ester in the cytosol. S-adenosyl-L-methionine_magnesium-protoporphyrin-IX O-methyltransferase (EC 2.1.1.11), no gene assigned.
- H2O + Nicotinamide adenine dinucleotide phosphate + Magnesium protoporphyrin monomethyl ester -> H+ + Nicotinamide adenine dinucleotide phosphate - reduced + 13(1)-Hydroxy-magnesium-protoporphyrin IX 13-monomethyl ester in the cytosol. magnesium-protoporphyrin-IX 13-monomethyl ester,NADPH_h2o oxidoreductase (hydroxylating), no gene assigned.
- H+ + O2 + Nicotinamide adenine dinucleotide phosphate - reduced + 13(1)-Hydroxy-magnesium-protoporphyrin IX 13-monomethyl ester -> 2 H2O + Nicotinamide adenine dinucleotide phosphate + 13(1)-Oxo-magnesium-protoporphyrin IX 13-monomethyl ester in the cytosol. magnesium-protoporphyrin-IX 13-monomethyl ester,NADPH_oxygen oxidoreductase (hydroxylating) (EC 1.14.13.81), no gene assigned.
- H+ + O2 + Nicotinamide adenine dinucleotide phosphate - reduced + 13(1)-Oxo-magnesium-protoporphyrin IX 13-monomethyl ester -> 2 H2O + Nicotinamide adenine dinucleotide phosphate + Divinylprotochlorophyllide in the cytosol. magnesium-protoporphyrin-IX 13-monomethyl ester NADPH_oxygen oxidoreductase (hydroxylating) (EC 1.14.13.81), no gene assigned.
- H+ + Nicotinamide adenine dinucleotide phosphate - reduced + Divinylprotochlorophyllide -> Nicotinamide adenine dinucleotide phosphate + Protochlorophyllide in the cytosol. divinyl protochlorophyllide a 8-vinyl-reductase (EC 1.3.1.75), no gene assigned.
- Nicotinamide adenine dinucleotide phosphate + 13(1)-Oxo-magnesium-protoporphyrin IX 13-monomethyl ester -> H+ + Nicotinamide adenine dinucleotide phosphate - reduced + Divinylprotochlorophyllide in the cytosol. magnesium-protoporphyrin-IX 13-monomethyl ester,NADPH, no gene assigned.
- Nicotinamide adenine dinucleotide phosphate + 13(1)-Hydroxy-magnesium-protoporphyrin IX 13-monomethyl ester -> H+ + Nicotinamide adenine dinucleotide phosphate - reduced + 13(1)-Oxo-magnesium-protoporphyrin IX 13-monomethyl ester in the cytosol. magnesium-protoporphyrin-IX 13-monomethyl ester,NADPH, no gene assigned.
- H+ + O2 + Nicotinamide adenine dinucleotide phosphate - reduced + Magnesium protoporphyrin monomethyl ester -> H2O + Nicotinamide adenine dinucleotide phosphate + 13(1)-Hydroxy-magnesium-protoporphyrin IX 13-monomethyl ester in the cytosol. magnesium-protoporphyrin-IX 13-monomethyl ester,NADPH_oxygen oxidoreductase (hydroxylating) (EC 1.14.13.81), no gene assigned.

Subsystem: Porphyrin and chlorophyll metabolism